Fatty acid oxidation in an organism or community that the file does not name
Subsystem of BC01_53 (blhansen/GEM_method_review), a genome-scale metabolic model of an organism or community that the file does not name. It holds 84 reactions and 44 genes.
The model file names no subsystems; reactions are grouped by the subsystem or pathway that their identifiers have in BiGG, VMH, KEGG or MetaCyc, so a group may be only a fragment of its pathway.

- (R)-carnitine + H+ + malonyl-CoA(5-) <=> O-malonylcarnitine + coenzyme A(4-) in the mitochondrion. Palmitoyl-CoA:L-carnitine O-palmitoyltransferase Fatty acid metabolism EC:2.3.1.21, encoded by HGNC:2330 or HGNC:2342.
- 3-oxolinoleoyl-CoA + coenzyme A(4-) <=> cis,cis-palmito-7,10-dienoyl-CoA + acetyl-CoA(4-) in the mitochondrion. RE1531, encoded by HGNC:4801 or HGNC:4803 or HGNC:83.
- cis,cis-palmito-7,10-dienoyl-CoA + FAD <=> trans,cis,cis-2,7,10-hexadecatrienoyl-CoA + FADH2(2-) in the mitochondrion. RE1517, encoded by HGNC:88.
- trans,cis,cis-2,7,10-hexadecatrienoyl-CoA + H2O <=> (3S)-3-hydroxy-cis,cis-palmito-7,10-dienoyl-CoA in the mitochondrion. RE1522, encoded by HGNC:3151 or HGNC:3247 or HGNC:4801 or HGNC:4803.
- (3S)-3-hydroxy-cis,cis-palmito-7,10-dienoyl-CoA + NAD(1-) <=> 3-oxo-cis,cis-7,10-hexadecadienoyl-CoA + H+ + NADH(2-) in the mitochondrion. RE1525, encoded by HGNC:4799 or HGNC:4800 or (HGNC:4801 and HGNC:4803).
- 3-oxo-cis,cis-7,10-hexadecadienoyl-CoA + coenzyme A(4-) <=> cis,cis-myristo-5,8-dienoyl-CoA + acetyl-CoA(4-) in the mitochondrion. RE1532, encoded by HGNC:4801 or HGNC:4803 or HGNC:83.
- cis,cis-myristo-5,8-dienoyl-CoA + FAD <=> trans-2-cis,cis-5,8-tetradecatrienoyl-CoA + FADH2(2-) in the mitochondrion. RE1518, encoded by HGNC:88.
- trans-2-cis,cis-5,8-tetradecatrienoyl-CoA + H2O <=> 3(S)-hydroxy-5Z,8Z-tetradecadienoyl-CoA in the mitochondrion. RE1521, encoded by HGNC:3151 or HGNC:3247 or HGNC:4801 or HGNC:4803.
- trans-2-cis,cis-5,8-tetradecatrienoyl-CoA <=> (3E,5Z,8Z)-tetradecatrienoyl-CoA in the mitochondrion. RE2999, encoded by HGNC:14601 or HGNC:2703 or HGNC:3247.
- (3E,5Z,8Z)-tetradecatrienoyl-CoA <=> trans-2-cis,cis-4,8-tetradecatrienoyl-CoA in the mitochondrion. RE3000, encoded by HGNC:3149.
- trans-2-cis,cis-4,8-tetradecatrienoyl-CoA + H+ + NADPH(4-) <=> trans-3-cis-8-tetradecadienoyl-CoA + NADP(3-) in the mitochondrion. RE3001, encoded by HGNC:2753.
- trans-2-cis-8-tetradecadienoyl-CoA <=> trans-3-cis-8-tetradecadienoyl-CoA in the mitochondrion. RE3003, encoded by HGNC:14601 or HGNC:2703 or HGNC:3247.
- FAD + linoleoyl-CoA <=> trans,cis,cis-2,9,12-octadecatrienoyl-CoA + FADH2(2-) in the mitochondrion. RE1516, encoded by HGNC:88.
- trans,cis,cis-2,9,12-octadecatrienoyl-CoA + H2O <=> (3S)-3-hydroxylinoleoyl-CoA in the mitochondrion. RE1523, encoded by HGNC:3151 or HGNC:3247 or HGNC:4801 or HGNC:4803.
- (3S)-3-hydroxylinoleoyl-CoA + NAD(1-) => 3-oxolinoleoyl-CoA + H+ + NADH(2-) in the mitochondrion. RE0512, encoded by HGNC:3247 or HGNC:4799 or HGNC:4800 or HGNC:4801 or HGNC:4803 or HGNC:5213.
- (3S)-3-hydroxy-cis-8-tetradecenoyl-CoA + NAD(1-) <=> 3-oxo-cis-8-tetradecenoyl-CoA + H+ + NADH(2-) in the mitochondrion. RE3005, encoded by HGNC:3247 or HGNC:4799 or HGNC:4800 or HGNC:5213.
- 3-oxo-cis-8-tetradecenoyl-CoA + coenzyme A(4-) <=> cis-6-dodecenoyl-CoA + acetyl-CoA(4-) in the mitochondrion. RE3006, encoded by HGNC:4801 or HGNC:4803 or HGNC:83.
- cis-6-dodecenoyl-CoA + 4 H+ + dioxygen => hydrogen peroxide + (2-trans,6-cis)-dodeca-2,6-dienoyl-CoA in the mitochondrion. RE3624, no gene assigned.
- H2O + (2-trans,6-cis)-dodeca-2,6-dienoyl-CoA <=> (3S)-3-hydroxydodec-cis-6-enoyl-CoA + 4 H+ in the mitochondrion. RE1520, encoded by HGNC:3151 or HGNC:3247 or HGNC:4801 or HGNC:4803.
- coenzyme A(4-) + H2O + NAD(1-) + (2-trans,6-cis)-dodeca-2,6-dienoyl-CoA => acetyl-CoA(4-) + 5 H+ + NADH(2-) + trans4decenoylcoa in the mitochondrion. fatty acid beta oxidation trans(C12:2-->C10:1)m, encoded by HGNC:3151 and HGNC:4799 and HGNC:83.
- 3-oxo-cis,cis-5,8-tetradecadienoyl-CoA + coenzyme A(4-) + 4 H+ <=> (3Z,6Z)-dodecadienoyl-CoA + acetyl-CoA(4-) in the mitochondrion. RE1533, encoded by HGNC:4801 or HGNC:4803 or HGNC:83.
- 3-oxolaur-6-cis-enoyl-CoA + coenzyme A(4-) + 4 H+ <=> acetyl-CoA(4-) + cis-dec-4-enoyl-CoA in the mitochondrion. RE1534, encoded by HGNC:4801 or HGNC:4803 or HGNC:83.
- 3-oxo-4(R),8-dimethyl-nonanoyl-CoA + coenzyme A(4-) <=> 2(R),6-dimethyl-heptanoyl-CoA + acetyl-CoA(4-) in the mitochondrion. RE3189, encoded by HGNC:4801 or HGNC:4803 or HGNC:83.
- 3-oxo-4-methyl-pentanoyl-CoA + coenzyme A(4-) <=> acetyl-CoA(4-) + isobutyryl-CoA(4-) in the mitochondrion. RE3191, encoded by HGNC:4801 or HGNC:4803 or HGNC:83.
- 3(S)-hydroxy-4(R),8-dimethyl-nonanoyl-CoA + NAD(1-) <=> 3-oxo-4(R),8-dimethyl-nonanoyl-CoA + H+ + NADH(2-) in the mitochondrion. RE3177, encoded by HGNC:3247 or HGNC:4799 or HGNC:4800 or HGNC:4801 or HGNC:4803 or HGNC:5213.
- 3(S)-hydroxy-2(S),6-dimethyl-heptanoyl-CoA + NAD(1-) <=> 3-oxo-(2S)-methylisocapryloyl-CoA + H+ + NADH(2-) in the mitochondrion. RE3178, encoded by HGNC:3247 or HGNC:4799 or HGNC:4800 or HGNC:4801 or HGNC:4803 or HGNC:5213.
- 3-oxo-(2S)-methylisocapryloyl-CoA + coenzyme A(4-) <=> 4-methyl-pentanoyl-CoA + propionyl-CoA(4-) in the mitochondrion. RE3190, encoded by HGNC:4801 or HGNC:4803 or HGNC:83.
- 4-methyl-pentanoyl-CoA + FAD <=> 4-methyl-trans-2-pentenoyl-CoA + FADH2(2-) in the mitochondrion. RE3186, encoded by HGNC:88 or HGNC:89 or HGNC:91.
- 4-methyl-trans-2-pentenoyl-CoA + H2O <=> 3(S)-hydroxy-4-methyl-pentanoyl-CoA in the mitochondrion. RE3194, encoded by HGNC:3151 or HGNC:3247 or HGNC:4801 or HGNC:4803.
- 3(S)-hydroxy-4-methyl-pentanoyl-CoA + NAD(1-) <=> 3-oxo-4-methyl-pentanoyl-CoA + H+ + NADH(2-) in the mitochondrion. RE3179, encoded by HGNC:3247 or HGNC:4799 or HGNC:4800 or HGNC:4801 or HGNC:4803 or HGNC:5213.
- 2(S),6-dimethyl-heptanoyl-CoA + FAD <=> 2,6-dimethyl-trans-2-heptenoyl-CoA + FADH2(2-) in the mitochondrion. RE3185, encoded by HGNC:88 or HGNC:89 or HGNC:91.
- 2,6-dimethyl-trans-2-heptenoyl-CoA + H2O <=> 3(S)-hydroxy-2(S),6-dimethyl-heptanoyl-CoA in the mitochondrion. RE3193, encoded by HGNC:3151 or HGNC:3247 or HGNC:4801 or HGNC:4803.
- FAD + trans4decenoylcoa => cis2trans4decadienoylcoa + FADH2(2-) in the mitochondrion. fatty acid beta oxidation trans(C10:1-->C10:2)m, encoded by HGNC:89.
- cis2trans4decadienoylcoa + H+ + NADPH(4-) => trans-dec-3-enoyl-CoA(4-) + NADP(3-) in the mitochondrion. fatty acid beta oxidation trans(C10:2-->C10:1)m, encoded by HGNC:2753.
- coenzyme A(4-) + FAD + H2O + hexanoyl-CoA(4-) + NAD(1-) => acetyl-CoA(4-) + butyryl-CoA(4-) + FADH2(2-) + H+ + NADH(2-) in the mitochondrion. Beta oxidation of med/long chain fatty acid, encoded by (HGNC:4801 and HGNC:4803 and HGNC:88) or (HGNC:4801 and HGNC:4803 and HGNC:89) or (HGNC:4801 and HGNC:4803 and HGNC:90) or (HGNC:4801 and HGNC:4803 and HGNC:91).
- H2O + leukotriene C4(2-) <=> L-glutamate(1-) + leukotriene D4 in the cytoplasm. (5-Glutamyl)-peptide:amino-acid 5-glutamyltransferase Arachidonic acid metabolism EC:2.3.2.2 (EC 3.4.19.14), encoded by HGNC:4250 or HGNC:4251 or HGNC:4260 or HGNC:26891 or HGNC:4259 or HGNC:16437 or HGNC:18596 or HGNC:33426.
- trans-2-cis-8-tetradecadienoyl-CoA + H2O <=> (3S)-3-hydroxy-cis-8-tetradecenoyl-CoA in the mitochondrion. RE3004, encoded by HGNC:3151 or HGNC:3247 or HGNC:4801 or HGNC:4803.
- H2O + NAD(1-) + Pristanal c <=> 2 H+ + NADH(2-) + pristanic acid in the peroxisome. RE3076, no gene assigned.
- H+ + malonyl-CoA(5-) + (5Z,8Z,11Z,14Z,17Z)-icosapentaenoyl-CoA(4-) => 3-oxo-docosa-7,10,13,16,19-all-cis-pentaenoyl-CoA + CO2 + coenzyme A(4-) in the cytoplasm. RE3120, encoded by HGNC:14415 or HGNC:14416 or HGNC:15829 or HGNC:21308.
- 3-oxo-docosa-7,10,13,16,19-all-cis-pentaenoyl-CoA + H+ + NADPH(4-) <=> 3(S)-hydroxy-docosa-7,10,13,16,19-all-cis-pentaenoyl-CoA + NADP(3-) in the cytoplasm. RE3121, no gene assigned.
- 3(S)-hydroxy-docosa-7,10,13,16,19-all-cis-pentaenoyl-CoA <=> 2-trans-7,10,13,16,19-all-cis-docosahexaenoyl-CoA + H2O in the cytoplasm. RE3122, no gene assigned.
- 2-trans-7,10,13,16,19-all-cis-docosahexaenoyl-CoA + H+ + NADPH(4-) <=> (7Z,10Z,13Z,16Z,19Z)-docosapentaenoyl-CoA(4-) + NADP(3-) in the cytoplasm. RE3119, no gene assigned.
- (S)-3-hydroxydecanoyl-CoA(4-) + (R)-carnitine <=> 3-hydroxydecanoylcarnitine + coenzyme A(4-) in the cytoplasm. production of 3-OHdecanoylcarnitinec, encoded by HGNC:18540 or HGNC:2328 or HGNC:2329.
- 3-hydroxydecanoylcarnitine [cytoplasm] => 3-hydroxydecanoylcarnitine [extracellular space]. transport of 3-hydroxydecanoyl carnitine into extra cellular space, no gene assigned.
- (R)-carnitine + isovaleryl-CoA(4-) <=> coenzyme A(4-) + isovaleryl carnitine in the cytoplasm. production of isovalerylcarnitine, encoded by HGNC:18540 or HGNC:2328 or HGNC:2329.
- 2-methylcrotonoyl-CoA(4-) + (R)-carnitine <=> tiglyl carnitine + coenzyme A(4-) in the cytoplasm. production of tiglylcarnitine, encoded by HGNC:18540 or HGNC:2328 or HGNC:2329.
- tiglyl carnitine [cytoplasm] => tiglyl carnitine [extracellular space]. transport of tiglyl carnitine into the extra cellular fluid, no gene assigned.
- (R)-carnitine + hexanoyl-CoA(4-) <=> O-hexanoylcarnitine + coenzyme A(4-) in the cytoplasm. production of hexanoylcarnitine, encoded by HGNC:18540 or HGNC:2328 or HGNC:2329.
- 3-hydroxyisovaleryl-CoA + (R)-carnitine <=> 3-hydroxy-isovaleryl carnitine + coenzyme A(4-) + 4 H+ in the cytoplasm. (3-hydroxyisovalerylcoa-->3-hydroxyisovalerylcarnitine)c, encoded by HGNC:18540 or HGNC:2328 or HGNC:2329.
- 3-hydroxy-isovaleryl carnitine [cytoplasm] => 3-hydroxy-isovaleryl carnitine [extracellular space]. transport of 3-hydroxy-isovaleryl carnitine into extra cellular space, no gene assigned.
- isovaleryl carnitine [cytoplasm] => isovaleryl carnitine [extracellular space]. transport of isovaleryl carnitine into the extra cellular space, no gene assigned.
- 4(R),8-dimethyl-trans-2-nonenoyl-CoA + H2O <=> 3(S)-hydroxy-4(R),8-dimethyl-nonanoyl-CoA in the mitochondrion. RE3192, encoded by HGNC:3151 or HGNC:3247 or HGNC:4801 or HGNC:4803.
- ATP(4-) + coenzyme A(4-) + hexadecanedioic acid => AMP(2-) + 2 H+ + hexadecanedioylcoa + diphosphate(3-) in the endoplasmic reticulum. fatty acid activation(C16DC)er, encoded by HGNC:16526.
- hexadecanedioylcoa [endoplasmic reticulum] <=> hexadecanedioylcoa [cytoplasm]. transport of hexadecanedioyl coa, encoded by HGNC:2690.
- hexadecanedioylcoa [endoplasmic reticulum] => hexadecanedioylcoa [peroxisome]. transport of hexadecanedioyl coa, encoded by HGNC:2690.
- coenzyme A(4-) + H2O + hexadecanedioylcoa + NAD(1-) + dioxygen => acetyl-CoA(4-) + tetradecanedioylcoa + hydrogen peroxide + H+ + NADH(2-) in the peroxisome. fatty acid beta oxidation(C16DC-->C14DC)x, encoded by HGNC:119 and HGNC:3247 and HGNC:5213 and HGNC:82.
- tetradecanedioylcoa + coenzyme A(4-) + H2O + NAD(1-) + dioxygen => acetyl-CoA(4-) + dodecanedioylcoa + hydrogen peroxide + H+ + NADH(2-) in the peroxisome. fatty acid beta oxidation(C14DC-->C12DC)x, encoded by HGNC:119 and HGNC:3247 and HGNC:5213 and HGNC:82.
- dodecanedioylcoa + coenzyme A(4-) + H2O + NAD(1-) + dioxygen => acetyl-CoA(4-) + hydrogen peroxide + H+ + NADH(2-) + sebacoylcoa in the peroxisome. fatty acid beta oxidation(C12DC-->C10DC)x, encoded by HGNC:119 and HGNC:3247 and HGNC:5213 and HGNC:82.
- coenzyme A(4-) + H2O + NAD(1-) + dioxygen + sebacoylcoa => acetyl-CoA(4-) + hydrogen peroxide + H+ + NADH(2-) + suberylcoa in the peroxisome. fatty acid beta oxidation(C10DC-->C8DC), encoded by HGNC:119 and HGNC:3247 and HGNC:5213 and HGNC:82.
- coenzyme A(4-) + H2O + NAD(1-) + dioxygen + suberylcoa => acetyl-CoA(4-) + adipoyl-CoA + hydrogen peroxide + H+ + NADH(2-) in the peroxisome. fatty acid beta oxidation(C8DC-->C6DC)x, encoded by HGNC:119 and HGNC:3247 and HGNC:5213 and HGNC:82.
- adipoyl-CoA + coenzyme A(4-) + H2O + NAD(1-) + dioxygen => acetyl-CoA(4-) + hydrogen peroxide + H+ + NADH(2-) + succinyl-CoA(5-) in the peroxisome. fatty acid beta oxidation(C6DC-->C4DC)x, encoded by HGNC:119 and HGNC:3247 and HGNC:5213 and HGNC:82.
- H2O + succinyl-CoA(5-) => coenzyme A(4-) + H+ + succinate(2-) in the peroxisome. thioesterification of succinyl coa for release into cytosol (EC 3.1.2.3), encoded by HGNC:15919 or HGNC:19748.
- O-malonylcarnitine + coenzyme A(4-) => (R)-carnitine + H+ + malonyl-CoA(5-) in the peroxisome. Palmitoyl-CoA:L-carnitine O-palmitoyltransferase Fatty acid metabolism EC:2.3.1.21, encoded by HGNC:2342 or HGNC:2366.
- coenzyme A(4-) + docosa-4,7,10,13,16-pentaenoyl coenzyme A + H2O + NAD(1-) + NADPH(4-) + dioxygen => acetyl-CoA(4-) + arachidonoyl-CoA(4-) + hydrogen peroxide + NADH(2-) + NADP(3-) in the peroxisome. Beta oxidation of long chain fatty acid, encoded by (HGNC:10606 and HGNC:119 and HGNC:2754 and (HGNC:3247 or HGNC:5213)) or (HGNC:119 and HGNC:2754 and (HGNC:3247 or HGNC:5213) and HGNC:82).
- 3-methylbut-2-enoyl-CoA(4-) + H2O + 4 H+ => 3-hydroxyisovaleryl-CoA in the mitochondrion. fatty acid beta oxidation(C5-->C5OH)m, no gene assigned.
- 3-hydroxyisovaleryl-CoA [mitochondrion] <=> 3-hydroxyisovaleryl-CoA [cytoplasm]. transport of 3-hydroxyisovalerylcoa from mitochondria into the cytosol, encoded by HGNC:2690.
- H2O + 2 NAD(1-) + 16-hydroxypalmitate => H+ + hexadecanedioic acid + 2 NADH(2-) in the cytoplasm. fatty acid omega oxidation(w-OHC16-->C16DC)c, encoded by HGNC:253 and HGNC:403.
- (R)-carnitine [mitochondrion] + propionyl-CoA(4-) [cytoplasm] => (R)-carnitine [cytoplasm] + propionyl-CoA(4-) [mitochondrion]. Active transport, no gene assigned.
- 2-methylcrotonoyl-CoA(4-) [mitochondrion] <=> 2-methylcrotonoyl-CoA(4-) [cytoplasm]. transport of 2-methylcrotonoyl-CoA into cytosol, encoded by HGNC:2690.
- (R)-3-hydroxybutanoyl-CoA(4-) [mitochondrion] <=> (R)-3-hydroxybutanoyl-CoA(4-) [cytoplasm]. transport of (R)-3-hydroxybutanoyl-CoA into cytosol, encoded by HGNC:2690.
- 3-hydroxy tetradecenoyl-7-coa [mitochondrion] <=> 3-hydroxy tetradecenoyl-7-coa [cytoplasm]. transport of 3-hydroxytetradecenoyl coa from mitochondria into cytosol, encoded by HGNC:2690.
- 3-hydroxy trans5,8tetradecadienoyl coa [mitochondrion] <=> 3-hydroxy trans5,8tetradecadienoyl coa [cytoplasm]. transport of 3-hydroxytetradeca dienoyl coa from mitochondria into cytosol, encoded by HGNC:2690.
- 3-hydroxy trans7,10-hexadecadienoylcoa [mitochondrion] <=> 3-hydroxy trans7,10-hexadecadienoylcoa [cytoplasm]. transport of 3-hydroxy trans7,10-hexadecadienoylcoa from mitochondria into cytosol, encoded by HGNC:2690.
- glutaryl-CoA(5-) [mitochondrion] <=> glutaryl-CoA(5-) [cytoplasm]. transport of glutaryl-CoA(5-) from mitochondria into cytosol, encoded by HGNC:2690.
- (S)-3-hydroxydecanoyl-CoA(4-) [mitochondrion] <=> (S)-3-hydroxydecanoyl-CoA(4-) [cytoplasm]. transport of (S)-3-Hydroxydecanoyl-CoA from mitochondria into the cytosol, encoded by HGNC:2690.
- (S)-3-hydroxylauroyl-CoA(4-) [mitochondrion] <=> (S)-3-hydroxylauroyl-CoA(4-) [cytoplasm]. transport of (S)-3-Hydroxydodecanoyl-CoA from mitochondria into the cytosol, encoded by HGNC:2690.
- (S)-3-hydroxypalmitoyl-CoA(4-) [mitochondrion] <=> (S)-3-hydroxypalmitoyl-CoA(4-) [cytoplasm]. transport of 3-hydroxyhexadecanoylcoa from mitochondria into the cytosol, encoded by HGNC:2690.
- 3-hydroxyhexadecenoylcoa [mitochondrion] <=> 3-hydroxyhexadecenoylcoa [cytoplasm]. transport of 3-hydroxyhexadecenoylcoa from mitochondria into the cytosol, encoded by HGNC:2690.
- hexanoyl-CoA(4-) [mitochondrion] => hexanoyl-CoA(4-) [cytoplasm]. hexanoyl(n-C6:0)-CoA transport, encoded by HGNC:2690.
- (S)-3-Hydroxyoctadecanoyl-CoA [mitochondrion] <=> (S)-3-Hydroxyoctadecanoyl-CoA [cytoplasm]. transport of (S)-3-Hydroxyoctadecanoyl-CoA from mitochondria into the cytosol, encoded by HGNC:2690.
- 3-hydroxyoctadecenoylcoa [mitochondrion] <=> 3-hydroxyoctadecenoylcoa [cytoplasm]. transport of 3-hydroxyoctadecenoylcoa from mitochondria into the cytosol, encoded by HGNC:2690.
- (S)-3-hydroxytetradecanoyl-CoA(4-) [mitochondrion] <=> (S)-3-hydroxytetradecanoyl-CoA(4-) [cytoplasm]. transport of (S)-3-Hydroxytetradecanoyl-CoA from mitochondria into the cytosol, encoded by HGNC:2690.
- isovaleryl-CoA(4-) [mitochondrion] => isovaleryl-CoA(4-) [cytoplasm]. transport of Isovaleryl-CoA from mitochondria into cytosol, encoded by HGNC:2690.
- 3-hydroxyoctadecadienoylcoa [mitochondrion] <=> 3-hydroxyoctadecadienoylcoa [cytoplasm]. transport of 3-hydroxyoctadecadienoyl coa from mitochondria into cytosol, encoded by HGNC:2690.

Genes: HGNC:2330, HGNC:2342, HGNC:2366, HGNC:4250, HGNC:4251, HGNC:4260, HGNC:26891, HGNC:4259, HGNC:16437, HGNC:18596, HGNC:33426, HGNC:3247, HGNC:4799, HGNC:4800, HGNC:4801, HGNC:4803, HGNC:5213, HGNC:88, HGNC:3151, HGNC:83, HGNC:14601, HGNC:2703, HGNC:3149, HGNC:2753, HGNC:14415, HGNC:14416, HGNC:15829, HGNC:21308, HGNC:89, HGNC:91, HGNC:18540, HGNC:2328, HGNC:2329, HGNC:119, HGNC:82, HGNC:16526, HGNC:253, HGNC:403, HGNC:15919, HGNC:19748, HGNC:2690, HGNC:10606, HGNC:2754, HGNC:90